Path2Models BMID000000140468: Aminobenzoate degradation
Organism: Shigella sonnei (strain Ss046)
7 reactions and 12 genes.
The model assigns no subsystems; reactions are grouped by the KEGG pathway of their KEGG reaction, so a group may be only a fragment of its pathway. Arrows are two-way because the pipeline did not curate directions.

1. (S)-3-Hydroxybutanoyl-CoA hydro-lyase, EC 4.2.1.-, 4.2.1.116, 4.2.1.17, 4.2.1.55
   H2O + crotonoyl-CoA(4-) <=> (S)-3-hydroxybutanoyl-CoA(4-)  (intracellular)
   Genes: SSON_2397 or SSON_4019

2. 4-Nitrophenyl phosphate phosphohydrolase, EC 3.1.3.1, 3.1.3.2, 3.1.3.41
   H2O + 4-nitrophenyl phosphate <=> H(+) + 4-nitrophenolate + phosphate  (intracellular)
   Genes: SSON_0358 or SSON_0987 or SSON_4235 or SSON_P004

3. Anthranilate,NADH:oxygen oxidoreductase (1,2-hydroxylating, deaminating, decarboxylating), EC 1.14.12.1
   3 H(+) + NADH(2-) + anthranilate + dioxygen <=> CO(2) + NH4(+) + catechol + NAD(+)  (intracellular)
   Genes: SSON_2622 or SSON_2624

4. Anthranilate,NADPH:oxygen oxidoreductase (1,2-hydroxylating, deaminating, decarboxylating), EC 1.14.12.1
   3 H(+) + anthranilate + dioxygen + NADPH <=> CO(2) + NH4(+) + catechol + NADP(+)  (intracellular)
   Genes: SSON_2622 or SSON_2624

5. Benzoyl phosphate phosphohydrolase, EC 3.6.1.7
   H2O + Benzoyl phosphate <=> 2 H(+) + benzoate + phosphate  (intracellular)
   Genes: SSON_0973

6. 3-hydroxy-5-oxohexanoyl-CoA:acetate CoA-transferase, EC 2.8.3.-, 2.8.3.8
   acetate + 3-hydroxy-5- oxohexanoyl-CoA <=> acetyl-CoA(4-) + 3-hydroxy-5-oxohexanoate  (intracellular)
   Genes: SSON_2280 or SSON_2281

7. R05420, EC 3.1.1.-, 3.1.1.92
   H2O + 4-sulfomuconolactone <=> H(+) + maleylacetate + HSO(3)(-)  (intracellular)
   Genes: SSON_0463

Genes: SSON_2397, SSON_4019, SSON_0358, SSON_0987, SSON_4235, SSON_P004, SSON_2622, SSON_2624, SSON_0973, SSON_2280, SSON_2281, SSON_0463